Transport, Outer Membrane in an organism or community that the file does not name
Subsystem of JX_bin_15_pep (JianfengLiu1/Biohydrogen_GEMs_iMeta), a genome-scale metabolic model of an organism or community that the file does not name. It holds 3 reactions.
The model file names no subsystems; reactions are grouped by the subsystem or pathway that their identifiers have in BiGG, VMH, KEGG or MetaCyc, so a group may be only a fragment of its pathway.

reaction | equation | compartment | EC | gene rule | PMID
COt_1: Co transport via diffusion (extracellular to periplasm) | Carbon monoxide [extracellular space] <-> Carbon monoxide [periplasm] | several | - | none (spontaneous) | -
Boundary reactions, periplasm, both ways: Flavin adenine dinucleotide oxidized.
Boundary reactions, extracellular space, leaves the system: Tetradecanoate (n-C14:0).